A KEGG organism pathway
Organism: Methanobrevibacter sp. TLL-48-HuF1 (Prokaryotes > Archaea > Methanobacteriota > Methanobrevibacter)
The steps and any description are KEGG's general ones. This genome's genes are matched to them by orthology.

[Genes]
  cysE (K4897_01845): serine O-acetyltransferase [K00640; EC 2.3.1.30]

Name of this pathway: Exopolysaccharide biosynthesis - Methanobrevibacter sp. TLL-48-HuF1
KEGG pathway metv00543
Class: Metabolism > Glycan biosynthesis and metabolism
